Gut microbiome atlas model msp_0347: Exchange and demand reactions
Organism: Clostridium paraputrificum (metagenomic species pangenome msp_0347)
142 reactions.

Boundary reactions, boundary, both ways: Cl-; Cu2+; Mg; Ca2+; H2O; H2; Fe2+; fe3; L-Alanine; L-Arginine; L-Asparagine; L-Aspartate; L-Cysteine; L-Glutamate; L-Glutamine; L-Histidine; L-Isoleucine; L-Leucine; L-Lysine; L-Methionine; L-Phenylalanine; L-Threonine; L-Tryptophan; L-Tyrosine; L-Valine; Glycine; L-Proline; Mn2+; Co2+; Folate; H+; Zn2+; L-Serine.

Boundary reactions, boundary, enters the system: Sulfate; Phosphate; D-Glucose; Adenosine; AMP; Deoxyadenosine; Deoxycytidine; D-Ribose; Heme; HYXN; Inosine; LACT; L-Arabinose; Maltose; Niacin; Pyridoxal; Riboflavin; Sucrose; Thymidine; Thyminose; Uracil; Uridine; PAN; D-Fructose; beta D-Galactose; Starch; Melibiose.

Boundary reactions, boundary, leaves the system: NH3; Biomass; Butyrate; D-Lactate; Ethanol; Formate; L-Lactate; Propionate; CO2; Acetate; Succinate; H2S; Acetaldehyde; Choline; Acetoacetate; Formaldehyde; Fumarate; Isovaleric acid.

Boundary reactions, boundary, closed by default: Nitrite; O2; Amylotriose; BIOT; Cytidine; Cytosine; D-Alanine; Deoxyguanosine; Deoxyinosine; Deoxyuridine; D-Serine; GLUM; Glycerol; GSH; Guanine; Homocysteine; L-Inositol; Ornithine; PPi; XAN; (R)-3-Hydroxybutanoate; 5'-Deoxyadenosine; BET; Calomide; Carnosine; Cbl; Citrate; Cys-Gly; Glycolaldehyde; Maltohexaose; Methanol; N-Acetyl-D-glucosamine; Putrescine; Salicin; Sorbitol; Spermidine; Taurine; Thiamin; TRHL; Ursin; Oxidized glutathione; Adenine; Nicotinamide; D-Glutamate; Nitrate; N-Acetyl-D-mannosamine; Siroheme; Menaquinone 7; 2-Demethylmenaquinone 8; Menaquinone 8; Ubiquinone-8; ABEE; Neu5Ac; indol; Nicotinamide ribonucleotide; 1,2-Diacyl-sn-glycerol dioctadecanoyl; D-Mannose; L-Fucose; Arabinan; Amylose; Melitose; H2O2; NO; Sulfite.